L_lactis_NZ9000 (DriesClose/Validation-PaRMMoSaHN): L-methionine biosynthesis I
Organism: an organism or community that the file does not name
20 reactions and 5 genes.

reaction | equation | compartment | EC | gene rule | PMID
rxn01304_c0: Succinyl-CoA:L-homoserine O-succinyltransferase | Succinyl-CoA + L-Homoserine -> CoA + O-Succinyl-L-homoserine | cytosol | 2.3.1.46 | KDHFCO_11360 | -
rxn01816_c0: O-Succinyl-L-homoserine succinate-lyase (adding cysteine) | H+ + Succinate + Cystathionine <-> L-Cysteine + O-Succinyl-L-homoserine | cytosol | 2.5.1.48 | KDHFCO_00490 or KDHFCO_09215 or KDHFCO_11355 | -
rxn00566_c0: L-Cysteine hydrogen-sulfide-lyase (deaminating; pyruvate-forming) | H2O + L-Cysteine -> H+ + Pyruvate + NH3 + H2S | cytosol | 4.4.1.1, 4.2.1.15 | KDHFCO_00490 or KDHFCO_09215 or KDHFCO_11355 | -
rxn01735_c0: L-Cystine L-Cysteine-lyase (deaminating) | H2O + L-Cystine <-> Pyruvate + NH3 + Thiocysteine | cytosol | 4.4.1.1, 4.2.1.15 | KDHFCO_00490 or KDHFCO_09215 or KDHFCO_11355 | -
rxn05957_c0: O4-succinyl-L-homoserine:hydrogen sulfide S-(3-amino-3-carboxypropyl)transferase | H2S + O-Succinyl-L-homoserine <-> Succinate + Homocysteine | cytosol | 2.5.1.48 | KDHFCO_00490 or KDHFCO_09215 or KDHFCO_11355 | -
rxn03383_c0: O4-succinyl-L-homoserine:L-selenocysteine Se-(3-amino-3-carboxypropyl)transferase | Selenocysteine + O-Succinylhomoserine <-> H+ + Succinate + Selenocystathionine | cytosol | 2.5.1.48 | KDHFCO_00490 or KDHFCO_09215 or KDHFCO_11355 | -
rxn15395_c0: O-Succinyl-L-homoserine succinate-lyase (adding cysteine) | L-Cysteine + O-Succinyl-L-homoserine <-> H+ + Succinate + (2R)-2-azaniumyl-4-{[(2R)-2-azaniumyl-2-carboxylatoethyl]sulfanyl}butanoate | cytosol | 2.5.1.48 | KDHFCO_00490 or KDHFCO_09215 or KDHFCO_11355 | -
rxn15166_c0: L-cystathionine L-homocysteine-lyase (deaminating; pyruvate-forming) | H2O + (2R)-2-azaniumyl-4-{[(2R)-2-azaniumyl-2-carboxylatoethyl]sulfanyl}butanoate -> Pyruvate + NH3 + Homocysteine | cytosol | 4.4.1.13, 4.4.1.6, 4.4.1.8 | KDHFCO_00490 or KDHFCO_09215 | -
rxn00693_c0: 5-Methyltetrahydrofolate:L-homocysteine S-methyltransferase | Homocysteine + 5-Methyltetrahydrofolate -> L-Methionine + Tetrahydrofolate | cytosol | 2.1.1.13 | - | -
rxn03052_c0: 5-Methyltetrahydropteroyltri-L-glutamate:L-homocysteine S-methyltransferase | Homocysteine + 5-Methyltetrahydropteroyltri-L-glutamate -> L-Methionine + Tetrahydropteroyltri-L-glutamate | cytosol | 2.1.1.14 | KDHFCO_06390 | -
rxn16206_c0: 5-methyltetrahydropteroyltri-L-glutamate:L-selenohomocysteine Se-methyltransferase | 5-Methyltetrahydropteroyltri-L-glutamate + Selenohomocysteine <-> Tetrahydropteroyltri-L-glutamate + Selenomethionine | cytosol | 2.1.1.14 | KDHFCO_06390 | -
rxn03379_c0: Selenocystathionine L-homocysteine-lyase (deaminating) | H2O + Selenocystathionine -> Pyruvate + NH3 + Selenohomocysteine | cytosol | 4.4.1.13, 4.4.1.6, 4.4.1.8 | KDHFCO_00490 or KDHFCO_09215 | -
rxn03382_c0: O-Acetylhomoserine succinate-lyase (adding cysteine) | Selenocysteine + O-Acetylhomoserine <-> H+ + Acetate + Selenocystathionine | cytosol | 2.5.1.48 | KDHFCO_00490 or KDHFCO_09215 or KDHFCO_11355 | -
rxn02302_c0: O-Acetyl-L-homoserine succinate-lyase (adding cysteine) | O-Acetyl-L-homoserine + L-Cysteine <-> H+ + Acetate + Cystathionine | cytosol | 2.5.1.48 | KDHFCO_00490 or KDHFCO_09215 or KDHFCO_11355 | -
rxn00950_c0: Cystathionine L-homocysteine-lyase (deaminating) | H2O + Cystathionine -> Pyruvate + NH3 + Homocysteine | cytosol | 4.4.1.13, 4.4.1.6, 4.4.1.8 | KDHFCO_00490 or KDHFCO_09215 | -
rxn06820_c0: O-phosphorylhomoserine:selenocysteine Se-(3-amino-3-carboxypropyl)transferase | Selenocysteine + O-Phosphorylhomoserine <-> Phosphate + H+ + Selenocystathionine | cytosol | 2.5.1.48 | KDHFCO_00490 or KDHFCO_09215 or KDHFCO_11355 | -
rxn09948_c0: O-succinylhomoserine lyase (methanethiol) | MTTL + O-Succinyl-L-homoserine -> H+ + L-Methionine + Succinate | cytosol | 2.5.1.48 | KDHFCO_00490 or KDHFCO_09215 or KDHFCO_11355 | -
rxn06282_c0: S-Alkyl-L-cysteine alkylthiol-lyase (deaminating) | H2O + H+ + S-Alkyl-L-cysteine -> Pyruvate + NH3 + Alkyl thiol | cytosol | 4.4.1.13, 4.4.1.6, 4.4.1.8 | KDHFCO_00490 or KDHFCO_09215 | -
rxn06404_c0: RS-CH2-CH(NH3+)COO- thiol-lyase (deaminating) | H2O + H+ + S-Aryl-L-cysteine -> Pyruvate + NH3 + RSH | cytosol | 4.4.1.13, 4.4.1.6, 4.4.1.8 | KDHFCO_00490 or KDHFCO_09215 | -
rxn15500_c0: O-phosphorylhomoserine:selenocysteine Se-(3-amino-3-carboxypropyl)transferase | O-Phospho-L-homoserine + Selenocysteine -> Phosphate + Selenocystathionine | cytosol | 2.5.1.48 | KDHFCO_00490 or KDHFCO_09215 or KDHFCO_11355 | -